# Cardiolipin Biosynthesis CL(a-13:0/i-17:0/i-18:0/18:2(9Z,11Z)) (SMP0047084, PW047990)

Organism: Homo sapiens
Category: Disease

## Description
Cardiolipin (CL) is an important component of the inner mitochondrial membrane where it constitutes about 20% of the total lipid composition. It is essential for the optimal function of numerous enzymes that are involved in mitochondrial energy metabolism. (Wikipedia) Cardiolipin biosynthesis occurs mainly in the mitochondria, but there also exists an alternative synthesis route for CDP-diacylglycerol that takes place in the endoplasmic reticulum. This second route may supplement this pathway. All membrane-localized enzymes are coloured dark green in the image. First, dihydroxyacetone phosphate (or glycerone phosphate) from glycolysis is used by the cytosolic enzyme glycerol-3-phosphate dehydrogenase [NAD(+)] to synthesize sn-glycerol 3-phosphate. Second, the mitochondrial outer membrane enzyme glycerol-3-phosphate acyltransferase esterifies an acyl-group to the sn-1 position of sn-glycerol 3-phosphate to form 1-acyl-sn-glycerol 3-phosphate (lysophosphatidic acid or LPA). Third, the enzyme 1-acyl-sn-glycerol-3-phosphate acyltransferase converts LPA into phosphatidic acid (PA or 1,2-diacyl-sn-glycerol 3-phosphate) by esterifying an acyl-group to the sn-2 position of the glycerol backbone. PA is then transferred to the inner mitochondrial membrane to continue cardiolipin synthesis. Fourth, magnesium-dependent phosphatidate cytidylyltransferase catalyzes the conversion of PA into CDP-diacylglycerol. Fifth, CDP-diacylglycerol--glycerol-3-phosphate 3-phosphatidyltransferase synthesizes phosphatidylglycerophosphate (PGP). Sixth, phosphatidylglycerophosphatase and protein-tyrosine phosphatase dephosphorylates PGP to form phosphatidylglycerol (PG). Last, cardiolipin synthase catalyzes the synthesis of cardiolipin by transferring a phosphatidyl group from a second CDP-diacylglycerol to PG. It requires a divalent metal cation cofactor. Newly synthesized cardiolipins undergo remodeling, a process carried out by the enzyme tafazzin. A mutated tafazzin gene disrupts this post-synthetic remodeling and causes Barth syndrome (BTHS), an X-linked human disease (PMID: 16973164). BTHS patients seem to lack acyl specificity and consequently, many potential cardiolipin species can exist (PMID: 16226238).

## Proteins
Phosphatidate cytidylyltransferase 2 (CDS2, O95674); Cardiolipin synthase (CRLS1, Q9UJA2); CDP-diacylglycerol--glycerol-3-phosphate 3-phosphatidyltransferase, mitochondrial (PGS1, Q32NB8); Glycerol-3-phosphate acyltransferase 1, mitochondrial (GPAM, Q9HCL2); Glycerol-3-phosphate dehydrogenase [NAD(+)], cytoplasmic (GPD1, P21695); Phosphatidylglycerophosphatase and protein-tyrosine phosphatase 1 (PTPMT1, Q8WUK0); 1-acyl-sn-glycerol-3-phosphate acyltransferase epsilon (AGPAT5, Q9NUQ2)

## Metabolites
Anteisotridecanoyl-CoA; CDP-DG(a-13:0/i-17:0); CDP-DG(i-18:0/18:2(9Z,11Z)); CL(a-13:0/i-17:0/i-18:0/18:2(9Z,11Z)); Coenzyme A; Cytidine monophosphate; Cytidine triphosphate; Dihydroxyacetone phosphate; Glycerol 3-phosphate; Hydrogen Ion; Isoheptadecanoyl-CoA; LPA(a-13:0/0:0); NAD; NADH; PA(a-13:0/i-17:0); PG(a-13:0/i-17:0); PGP(a-13:0/i-17:0); Phosphate; Pyrophosphate; Water

## Reactions
1. NADH + Dihydroxyacetone phosphate + Hydrogen Ion => NAD + Glycerol 3-phosphate; catalyst: Glycerol-3-phosphate dehydrogenase [NAD(+)], cytoplasmic (GPD1)
2. Anteisotridecanoyl-CoA + Glycerol 3-phosphate => Coenzyme A + LPA(a-13:0/0:0); catalyst: Glycerol-3-phosphate acyltransferase 1, mitochondrial (GPAM)
3. Isoheptadecanoyl-CoA + LPA(a-13:0/0:0) => Coenzyme A + PA(a-13:0/i-17:0); catalyst: 1-acyl-sn-glycerol-3-phosphate acyltransferase epsilon (AGPAT5)
4. Cytidine triphosphate + PA(a-13:0/i-17:0) => CDP-DG(a-13:0/i-17:0) + Pyrophosphate; catalyst: Phosphatidate cytidylyltransferase 2 (CDS2); EC 2.7.7.41
5. CDP-DG(a-13:0/i-17:0) + Glycerol 3-phosphate => Cytidine monophosphate + PGP(a-13:0/i-17:0); catalyst: CDP-diacylglycerol--glycerol-3-phosphate 3-phosphatidyltransferase, mitochondrial (PGS1); EC 2.7.8.5
6. Water + PGP(a-13:0/i-17:0) => Phosphate + PG(a-13:0/i-17:0); catalyst: Phosphatidylglycerophosphatase and protein-tyrosine phosphatase 1 (PTPMT1)
7. PG(a-13:0/i-17:0) + CDP-DG(i-18:0/18:2(9Z,11Z)) => Cytidine monophosphate + CL(a-13:0/i-17:0/i-18:0/18:2(9Z,11Z)); catalyst: Cardiolipin synthase (CRLS1)

## Linked pathways
Glycolysis via Dihydroxyacetone phosphate

## References
PMID 16678169, PMID 21173190, PMID 22409430, PMID 18238778, PMID 16460752, PMID 24549054, PMID 7772607, PMID 14702039, PMID 17974005